Fatty acid oxidation in Mesorhizobium loti MAFF303099
Subsystem of AGORA 1.03 Mesorhizobium loti MAFF303099, a genome-scale metabolic model of Mesorhizobium loti MAFF303099. It holds 10 reactions and 13 genes.

- Acetyl-CoA + Butanoyl-CoA ⇌ 3-Oxohexanoyl-CoA + CoA in the cytosol. acetyl-CoA C-acyltransferase (butanoyl-CoA) (r) (EC 2.3.1.16, 2.3.1.9), encoded by (g.571.peg.5003 or g.571.peg.3526) or (g.571.peg.3526 or g.571.peg.2553 or g.571.peg.2974).
- Acetyl-CoA + Hexanoyl-CoA (n-C6:0CoA) ⇌ 3-Oxooctanoyl-CoA + CoA in the cytosol. acetyl-CoA C-acyltransferase (hexanoyl-CoA) (r) (EC 2.3.1.9), encoded by g.571.peg.3526 or g.571.peg.5003.
- Acetyl-CoA + Octanoyl-CoA (n-C8:0CoA) ⇌ 3-Oxodecanoyl-CoA + CoA in the cytosol. acetyl-CoA C-acyltransferase (octanoyl-CoA) (r) (EC 2.3.1.16, 2.3.1.9), encoded by g.571.peg.3526 or g.571.peg.5003.
- Acetyl-CoA + Decanoyl-CoA (n-C10:0CoA) ⇌ 3-Oxododecanoyl-CoA + CoA in the cytosol. acetyl-CoA C-acyltransferase (decanoyl-CoA) (r) (EC 2.3.1.9), encoded by g.571.peg.3526 or g.571.peg.5003.
- Acetyl-CoA + Dodecanoyl-CoA (n-C12:0CoA) ⇌ 3-Oxotetradecanoyl-CoA + CoA in the cytosol. acetyl-CoA C-acyltransferase (dodecanoyl-CoA) (r) (EC 2.3.1.16, 2.3.1.9), encoded by g.571.peg.5003 or g.571.peg.3526.
- Acetyl-CoA + Tetradecanoyl-CoA (n-C14:0CoA) ⇌ 3-oxopalmitoyl-CoA(4-) + CoA in the cytosol. acetyl-CoA C-acyltransferase (tetradecanoyl-CoA) (r) (EC 2.3.1.155, 2.3.1.16, 2.3.1.9), encoded by g.571.peg.5003 or g.571.peg.3526.
- Acetyl-CoA + ATP + Bicarbonate → ADP + H+ + Malonyl-CoA + phosphate in the cytosol. Acetyl Coenzyme A Carboxylase (EC 6.4.1.2), no gene assigned.
- acyl carrier protein + Malonyl-CoA ⇌ CoA + Malonyl-[acyl-carrier protein] in the cytosol. Malonyl Coenzyme A-Acp Transacylase (EC 2.3.1.-, 2.3.1.0, 2.3.1.39), no gene assigned.
- H2O + Octanoyl-ACP (n-C8:0ACP) → acyl carrier protein + H+ + octanoate (n-C8:0) in the cytosol. fatty-acyl-ACP hydrolase (EC 3.1.2.21), encoded by g.571.peg.5891.
- acyl carrier protein + Acetyl-CoA ⇌ Acetyl-ACP + CoA in the cytosol. Acetyl Coenzyme A Acp Transacylase (EC 2.3.1.-, 2.3.1.179, 2.3.1.180), encoded by (g.571.peg.659 or g.571.peg.6033) and (g.571.peg.3371 or g.571.peg.5623 or g.571.peg.1010 or g.571.peg.7299 or g.571.peg.7011 or g.571.peg.3074).